Arginine and proline metabolism in Limosilactobacillus reuteri
Subsystem of Lactobacillus reuteri strain 105i (Tjmoutinho/Lactobacillus), a genome-scale metabolic model of Limosilactobacillus reuteri. It holds 18 reactions and 14 genes.
The model file names no subsystems; reactions are grouped by the subsystem or pathway that their identifiers have in BiGG, VMH, KEGG or MetaCyc, so a group may be only a fragment of its pathway.

- ATP + L-Glutamate <=> ADP + L-Glutamyl 5-phosphate in the cytosol. ATP:L-glutamate 5-phosphotransferase (EC 2.7.2.11), encoded by 1598_._341_._peg_._129.
- NADPH + H+ + L-Glutamyl 5-phosphate => NADP + Phosphate + L-Glutamate5-semialdehyde in the cytosol. L-glutamate-5-semialdehyde:NADP+ 5-oxidoreductase (phosphorylating) (EC 1.2.1.41), encoded by 1598_._341_._peg_._128.
- L-Glutamate5-semialdehyde => H2O + H+ + 1-Pyrroline-5-carboxylate in the cytosol. L-glutamate 5-semialdehyde dehydratase (spontaneous), no gene assigned.
- NADP + L-Proline <=> NADPH + 2 H+ + 1-Pyrroline-5-carboxylate in the cytosol. L-Proline:NADP+ 5-oxidoreductase (EC 1.5.1.2), encoded by 1598_._341_._peg_._127 or 1598_._341_._peg_._1600.
- NAD + L-Proline <=> NADH + 2 H+ + 1-Pyrroline-5-carboxylate in the cytosol. L-Proline:NAD+ 5-oxidoreductase (EC 1.5.1.2), encoded by 1598_._341_._peg_._127 or 1598_._341_._peg_._1600.
- L-Glutamate + L-Glutamate5-semialdehyde => 2-Oxoglutarate + Ornithine in the cytosol. L-Ornithine:2-oxo-acid aminotransferase (EC 2.6.1.13), no gene assigned.
- Ornithine + H+ => CO2 + Putrescine in the cytosol. L-ornithine carboxy-lyase (putrescine-forming) (EC 4.1.1.17), encoded by 1598_._341_._peg_._1993.
- H2O + N-Acetylornithine <=> Acetate + Ornithine in the cytosol. N2-Acetyl-L-ornithine amidohydrolase (EC 3.5.1.14, 3.5.1.16), encoded by 1598_._341_._peg_._1490 or 1598_._341_._peg_._717.
- Ornithine + Carbamoylphosphate => Phosphate + H+ + Citrulline in the cytosol. Carbamoyl-phosphate:L-ornithine carbamoyltransferase (EC 2.1.3.3), encoded by 1598_._341_._peg_._785.
- H2O + H+ + Creatinine <=> NH3 + N-Methylhydantoin in the cytosol. Creatinine iminohydrolase (EC 3.5.4.1, 3.5.4.21), encoded by 1598_._341_._peg_._2115.
- NH3 + 2,5-Dioxopentanoate => H2O + H+ + 1-Pyrroline-4-hydroxy-2-carboxylate in the cytosol. 1-Pyrroline-4-hydroxy-2-carboxylate aminohydrolase (decyclizing) (EC 3.5.4.22), encoded by 1598_._341_._peg_._2117.
- H2O + NADP + gamma-glutamyl-gamma-butyraldehyde => NADPH + 2 H+ + gamma-Glutamyl-GABA in the cytosol. gamma-glutamyl-gamma aminobutyric acid dehydrogenase (EC 1.2.1.-), encoded by 1598_._341_._peg_._1987.
- H2O + L-Arginine => NH3 + Citrulline in the cytosol. L-Arginine iminohydrolase (EC 3.5.3.6), encoded by 1598_._341_._peg_._771 or 1598_._341_._peg_._771.
- H2O + 4-Guanidinobutanamide => NH3 + 4-Guanidinobutanoate in the cytosol. 4-Guanidinobutanamide amidohydrolase (EC 3.5.1.4), encoded by 1598_._341_._peg_._130.
- H2O + 4-Guanidinobutanoate <=> Urea + GABA in the cytosol. 4-Guanidinobutanoate amidinohydrolase (EC 3.5.3.7), encoded by 1598_._341_._peg_._263.
- H2O + NAD + 4-Aminobutanal => NADH + 2 H+ + GABA in the cytosol. 4-aminobutanal:NAD+ 1-oxidoreductase (EC 1.2.1.-, 1.2.1.19, 1.2.1.3), encoded by 1598_._341_._peg_._1987.
- H2O + NAD + gamma-glutamyl-gamma-butyraldehyde => NADH + 2 H+ + gamma-Glutamyl-GABA in the cytosol. rxn05126 (EC 1.2.1.-), encoded by 1598_._341_._peg_._1987.
- 2 H2O + 2 H+ + N2-Succinyl-L-arginine => CO2 + 2 NH3 + N2-Succinyl-L-ornithine in the cytosol. N2-succinyl-L-arginine iminohydrolase (decarboxylating) (EC 2.6.1.69, 3.5.3.23), encoded by 1598_._341_._peg_._771.